Path2Models BMID000000141117: Phenylpropanoid biosynthesis
Organism: Xanthomonas campestris pv. campestris (strain B100)
5 reactions and 7 genes.
The model assigns no subsystems; reactions are grouped by the KEGG pathway of their KEGG reaction, so a group may be only a fragment of its pathway. Arrows are two-way because the pipeline did not curate directions.

1. Donor:hydrogen-peroxide oxidoreductase, EC 1.11.1.21, 1.11.1.7
   4-hydroxycinnamyl alcohol <=> p-hydroxyphenyl lignin  (intracellular)
   Genes: xccb100_3134
   KEGG R04007

2. Donor:hydrogen-peroxide oxidoreductase, EC 1.11.1.21, 1.11.1.7
   coniferol <=> guaiacyl lignin  (intracellular)
   Genes: xccb100_3134
   KEGG R02596

3. Donor:hydrogen-peroxide oxidoreductase, EC 1.11.1.21, 1.11.1.7
   sinapyl alcohol <=> syringal lignin  (intracellular)
   Genes: xccb100_3134
   KEGG R03919

4. beta-D-Glucosyl-2-coumarinate glucohydrolase, EC 3.2.1.21
   H2O + cis-beta-D-glucosyl-2-hydroxycinnamate <=> cis-2-coumarate + D-glucopyranose  (intracellular)
   Genes: xccb100_1260 or xccb100_2489 or xccb100_2894 or xccb100_3255 or xccb100_3999 or xccb100_4311
   KEGG R04998

5. R04999
   H2O + coumarin <=> H(+) + cis-2-coumarate  (intracellular)
   KEGG R04999